iCN718 strain model 470.3347: Phenylalanine metabolism
Organism: Acinetobacter baumannii strain 470.3347
11 reactions and 27 genes.

1. Phenylalanine transaminase, EC 2.6.1.1, 2.6.1.5, 2.6.1.57
   2-Oxoglutarate + L-Phenylalanine <-> L-Glutamate + Phenylpyruvate  (cytosol)
   Genes: ABAYE0951 or ABAYE3130 or ABAYE3795

2. Phenylpyruvate:oxygen oxidoreductase (hydroxylating,decarboxylating), EC 1.13.11.27
   O2 + Phenylpyruvate -> 2-Hydroxyphenylacetate + CO2  (cytosol)
   Genes: ABAYE0064

3. FLAVO3
   2-Hydroxyphenylacetate <-> 3-4-Dihydroxyphenylacetate  (cytosol)
   Genes: ABAYE0129 or ABAYE0435 or ABAYE2606 or ABAYE2614

4. N-Benzoylglycine amidohydrolase, EC 3.5.1.32
   N-Benzoylglycine + H2O <-> Benzoate + Glycine  (cytosol)
   Genes: ABAYE3086

5. GCN5
   CoA + Phenylacetylglycine <-> Glycine + Phenylacetyl-CoA  (cytosol)
   Genes: ABAYE0497 or ABAYE0625 or ABAYE1513 or ABAYE1675 or ABAYE1715 or ABAYE2153 or ABAYE2367 or ABAYE2457 or ABAYE2483 or ABAYE3572 or ABAYE3588 or ABAYE3697

6. Phenylacetate-CoA ligase, EC 6.2.1.30
   ATP C10H12N5O13P3 + CoA + Phenylacetic acid <-> AMP C10H12N5O7P + Phenylacetyl-CoA + Diphosphate  (cytosol)
   Genes: ABAYE2366

7. AOP
   L-Phenylalanine <-> 2 Phenylacetamide C8H9NO  (cytosol)
   Genes: ABAYE0619

8. Amidase, EC 3.5.1.11, 3.5.1.4
   H2O + 2 Phenylacetamide C8H9NO <-> Ammonium + Phenylacetic acid  (cytosol)
   Genes: ABAYE1700 or ABAYE2422

9. Aldehyde dehydrogenase (phenylacetaldehyde, NAD), EC 1.2.1.39, 1.2.1.5
   H2O + NAD+ + Phenylacetaldehyde <-> 2 H+ + NADH + Phenylacetic acid  (cytosol)
   Genes: ABAYE1712

10. CAOPTT
   O2 + Phenethylamine <-> Hydrogen peroxide + Ammonium + Phenylacetaldehyde  (cytosol)
   Genes: tynA [ABAYE1710]

11. D Amino acid dehydrogenase  phe D
   FAD + H2O + D-phenylalanine -> FADH2 + Ammonium + Phenylpyruvate  (cytosol)